# Metabolic pathways - Equus przewalskii (Przewalski's horse) (part 13 of 15)
KEGG pathway epz01100
Organism: Equus przewalskii (Przewalski's horse) (Eukaryotes > Animals > Mammals > Perissodactyla)
Derived from the reference map by orthology, which does not show that the pathway is active here.

## Further reactions
* ITP <=> IDP. ATP + IDP <=> ADP + ITP (R00722, EC 2.7.4.6). Catalysed by nucleoside-diphosphate kinase: NME2, NME1, NME6, NME7, NME4, NME3; adenylate/nucleoside-diphosphate kinase: AK9.
* Ethanol <=> Acetaldehyde. Ethanol + NADP+ <=> Acetaldehyde + NADPH + H+ (R00746, EC 1.1.1.2). Catalysed by alcohol dehydrogenase (NADP+): AKR1A1.
* Ethanol <=> Acetaldehyde. Ethanol + NAD+ <=> Acetaldehyde + NADH + H+ (R00754, EC 1.1.1.1). Catalysed by S-(hydroxymethyl)glutathione dehydrogenase / alcohol dehydrogenase: ADH5; alcohol dehydrogenase 1/7: 103541640, 103567542; alcohol dehydrogenase 6: 103544018; alcohol dehydrogenase 4: ADH4, 139082515.
* D-Sorbitol <=> D-Fructose. D-Sorbitol + NAD+ <=> D-Fructose + NADH + H+ (R00875, EC 1.1.1.14). Catalysed by L-iditol 2-dehydrogenase: SORD.
* beta-Alanyl-L-arginine <=> beta-Alanine. ATP + L-Arginine + beta-Alanine <=> ADP + Orthophosphate + beta-Alanyl-L-arginine (R00912, EC 6.3.2.11). Catalysed by carnosine synthase: CARNS1.
* P1,P4-Bis(5'-uridyl) tetraphosphate <=> UTP. P1,P4-Bis(5'-uridyl) tetraphosphate + H2O <=> UTP + UMP (R00969, EC 3.6.1.17). Catalysed by bis(5'-nucleosidyl)-tetraphosphatase: NUDT2.
* Dolichyl phosphate D-mannose <=> GDP-mannose + Dolichyl phosphate. GDP-mannose + Dolichyl phosphate <=> GDP + Dolichyl phosphate D-mannose (R01009, EC 2.4.1.83). Catalysed by dolichol-phosphate mannosyltransferase: DPM1 (103566909); dolichol phosphate-mannose biosynthesis regulatory protein: DPM2; dolichol-phosphate mannosyltransferase subunit 3: DPM3 (103552852).
* D-Ribose <=> D-Ribose 5-phosphate. ATP + D-Ribose <=> ADP + D-Ribose 5-phosphate (R01051, EC 2.7.1.15). Catalysed by ribokinase: RBKS (103561136).
* ADP-ribose <=> D-Ribose 5-phosphate. ADP-ribose + H2O <=> AMP + D-Ribose 5-phosphate (R01054, EC 3.6.1.13, 3.6.1.53). Catalysed by manganese-dependent ADP-ribose/CDP-alcohol diphosphatase: ADPRM (103557154); ADP-ribose diphosphatase / 8-oxo-dGDP phosphatase / ADP-D-ribose pyrophosphorylase: NUDT5 (103563355); ADP-ribose diphosphatase: NUDT9 (103543462).
* Histamine <=> L-Histidine. L-Histidine <=> Histamine + CO2 (R01167, EC 4.1.1.22). Catalysed by histidine decarboxylase: HDC (103546940).
* P1,P4-Bis(5'-guanosyl) tetraphosphate <=> GTP. P1,P4-Bis(5'-guanosyl) tetraphosphate + H2O <=> GTP + GMP (R01232, EC 3.6.1.17). Catalysed by bis(5'-nucleosidyl)-tetraphosphatase: NUDT2.
* 2-Oxosuccinamate <=> Oxaloacetate. 2-Oxosuccinamate + H2O <=> Oxaloacetate + Ammonia (R00348, EC 3.5.1.3). Catalysed by omega-amidase: NIT2.
* Acyl-[acyl-carrier protein] <=> trans-2,3-Dehydroacyl-[acyl-carrier protein]. Acyl-[acyl-carrier protein] + NADP+ <=> trans-2,3-Dehydroacyl-[acyl-carrier protein] + NADPH + H+ (R01404, EC 1.3.1.-). Catalysed by fatty acid synthase, animal type: FASN; mitochondrial enoyl-[acyl-carrier protein] reductase / trans-2-enoyl-CoA reductase: MECR.
* D-Xylose <=> D-Xylonolactone. D-Xylose + NADP+ <=> D-Xylonolactone + NADPH + H+ (R01430, EC 1.1.1.179). Catalysed by dihydrodiol dehydrogenase / D-xylose 1-dehydrogenase (NADP): DHDH (103553311).
* D-Xylose <=> Xylitol. Xylitol + NADP+ <=> D-Xylose + NADPH + H+ (R01431, EC 1.1.1.21). Catalysed by aldehyde reductase: AKR1B1.
* Cob(I)alamin <=> Cobamide coenzyme. ATP + Cob(I)alamin <=> Triphosphate + Cobamide coenzyme (R01492, EC 2.5.1.17). Catalysed by cob(I)alamin adenosyltransferase: MMAB.
* Deoxycytidine <=> dCMP. dCMP + H2O <=> Deoxycytidine + Orthophosphate (R01664, EC 3.1.3.5, 3.1.3.89). Catalysed by 5'-nucleotidase: NT5C, NT5C1B, NT5C2, NT5DC4, NT5M, NT5C1A; 5'-deoxynucleotidase: HDDC2; 5'-nucleotidase: NT5E.
* Deoxycytidine <=> dCMP. ATP + Deoxycytidine <=> ADP + dCMP (R01666, EC 2.7.1.74). Catalysed by deoxycitidine/deoxyadenosine/deoxyguanosine kinase: DCK.
* Butanoic acid <=> Butanoyl-CoA. ATP + Butanoic acid + CoA <=> AMP + Diphosphate + Butanoyl-CoA (R01176, EC 6.2.1.2). Catalysed by medium-chain acyl-CoA synthetase: 103543057, ACSM5 (103544441), ACSM3 (103564588), 103564592; medium-chain acyl-CoA ligase / lipoate-activating enzyme: 103564591, 103566614.
* Pyridoxal <=> 4-Pyridoxate. Pyridoxal + Oxygen + H2O <=> 4-Pyridoxate + Hydrogen peroxide (R01709, EC 1.2.3.1). Catalysed by aldehyde oxidase: AOX1, 103544567.
* Pyridoxal <=> Pyridoxamine. Pyridoxamine + H2O + Oxygen <=> Pyridoxal + Ammonia + Hydrogen peroxide (R01710, EC 1.4.3.5). Catalysed by pyridoxamine 5'-phosphate oxidase: PNPO.
* Pyridoxal <=> Pyridoxine. Pyridoxine + Oxygen <=> Pyridoxal + Hydrogen peroxide (R01711, EC 1.4.3.5). Catalysed by pyridoxamine 5'-phosphate oxidase: PNPO.
* (R)-S-Lactoylglutathione <=> (R)-Lactate. (R)-S-Lactoylglutathione + H2O <=> Glutathione + (R)-Lactate (R01736, EC 3.1.2.6). Catalysed by hydroxyacylglutathione hydrolase: HAGH (103540031).
* D-Sorbitol <=> alpha-D-Glucose. D-Sorbitol + NADP+ <=> alpha-D-Glucose + NADPH + H+ (R01787, EC 1.1.1.21). Catalysed by aldehyde reductase: AKR1B1.
* Sedoheptulose <=> Sedoheptulose 7-phosphate. ATP + Sedoheptulose <=> ADP + Sedoheptulose 7-phosphate (R01844, EC 2.7.1.14). Catalysed by sedoheptulokinase: SHPK (103562929).
* D-Glucosamine <=> D-Glucosamine 6-phosphate. ATP + D-Glucosamine <=> ADP + D-Glucosamine 6-phosphate (R01961, EC 2.7.1.1). Catalysed by hexokinase: HK1, HKDC1, HK3, HK2.
* Histamine <=> Imidazole-4-acetaldehyde. Histamine + Oxygen + H2O <=> Imidazole-4-acetaldehyde + Ammonia + Hydrogen peroxide (R02150, EC 1.4.3.22). Catalysed by diamine oxidase: AOC1.
* Imidazole-4-acetaldehyde <=> Imidazole-4-acetate. Imidazole-4-acetaldehyde + NAD+ + H2O <=> Imidazole-4-acetate + NADH + H+ (R04065, EC 1.2.1.3). Catalysed by aldehyde dehydrogenase (NAD+): ALDH3A2, ALDH16A1, ALDH2, ALDH1B1; aldehyde dehydrogenase family 9 member A1: ALDH9A1; aldehyde dehydrogenase family 7 member A1: ALDH7A1.
* Histamine <=> N-Methylhistamine. S-Adenosyl-L-methionine + Histamine <=> S-Adenosyl-L-homocysteine + N-Methylhistamine (R02155, EC 2.1.1.8). Catalysed by histamine N-methyltransferase: HNMT (103553344).
* N-Methylhistamine <=> Methylimidazole acetaldehyde. N-Methylhistamine + H2O + Oxygen <=> Methylimidazole acetaldehyde + Ammonia + Hydrogen peroxide (R04674, EC 1.4.3.22, 1.4.3.4). Catalysed by monoamine oxidase: MAOA, MAOB; diamine oxidase: AOC1.
* Methylimidazole acetaldehyde <=> Methylimidazoleacetic acid. Methylimidazole acetaldehyde + NAD+ + H2O <=> Methylimidazoleacetic acid + NADH + H+ (R04996, EC 1.2.1.5). Catalysed by aldehyde dehydrogenase (NAD(P)+): ALDH3A1, ALDH3B1, 103544300.
* 5alpha-Pregnane-3,20-dione <=> Progesterone. 5alpha-Pregnane-3,20-dione + NADP+ <=> Progesterone + NADPH + H+ (R02208, EC 1.3.1.22). Catalysed by 3-oxo-5-alpha-steroid 4-dehydrogenase 1: SRD5A1; 3-oxo-5-alpha-steroid 4-dehydrogenase 2: SRD5A2; 3-oxo-5-alpha-steroid 4-dehydrogenase 3 / polyprenol reductase: SRD5A3.
* Prostaglandin H2 <=> Prostaglandin G2. Prostaglandin H2 + Acceptor + H2O <=> Prostaglandin G2 + Reduced acceptor (R00073, EC 1.14.99.1). Catalysed by prostaglandin-endoperoxide synthase 1: PTGS1 (103555394); prostaglandin-endoperoxide synthase 2: PTGS2 (103547078).
* Prostaglandin G2 <=> Arachidonate. Arachidonate + 2 Oxygen <=> Prostaglandin G2 (R01590, EC 1.14.99.1). Catalysed by prostaglandin-endoperoxide synthase 1: PTGS1; prostaglandin-endoperoxide synthase 2: PTGS2.
* Arachidonate <=> Phosphatidylcholine. Phosphatidylcholine + H2O <=> 1-Acyl-sn-glycero-3-phosphocholine + Arachidonate (R01317, EC 3.1.1.4). Catalysed by secretory phospholipase A2: PLA2G1B, PLA2G2E, PLA2G5, PLA2G2A, PLA2G2D, PLA2G2F, PLA2G2C, PLA2G10, 103551247, PLA2G12B, PLA2G12A, PLA2G3; phospholipase B1, membrane-associated: PLB1; cytosolic phospholipase A2: PLA2G4D, PLA2G4E, PLA2G4B, PLA2G4F, PLA2G4A; calcium-independent phospholipase A2: PLA2G6; HRAS-like suppressor 3: 103544513, 103545179.
* Arachidonate <=> 12(S)-HPETE. Arachidonate + Oxygen <=> 12(S)-HPETE (R01596, EC 1.13.11.31). Catalysed by arachidonate 12-lipoxygenase: ALOX12 (103561430).
* 12(S)-HPETE <=> Hepoxilin A3 (R07039, EC 5.4.4.7). Catalysed by hydroperoxy icosatetraenoate dehydratase/isomerase: ALOXE3 (103564279).
* 12(S)-HPETE <=> Hepoxilin B3 (R07040, EC 5.4.4.7). Catalysed by hydroperoxy icosatetraenoate dehydratase/isomerase: ALOXE3.
* Arachidonate <=> 12(R)-HPETE. Arachidonate + Oxygen <=> 12(R)-HPETE (R07038, EC 1.13.11.-). Catalysed by arachidonate 12-lipoxygenase (R-type): ALOX12B (103564280).
* Arachidonate <=> 14,15-EET. Arachidonate + Oxygen + NADPH + H+ <=> 14,15-EET + NADP+ + H2O (R07048, EC 1.14.14.1). Catalysed by cytochrome P450 family 2 subfamily B: 103562352, 103562353, 103567950; cytochrome P450 family 2 subfamily C: 103555431, 103555432, 103559687, 103559691, 103563727, 103564575; cytochrome P450 family 2 subfamily J: CYP2J2 (103564165).
* 14,15-EET <=> 14,15-DHET. 14,15-EET + H2O <=> 14,15-DHET (R07108, EC 3.3.2.10). Catalysed by soluble epoxide hydrolase / lipid-phosphate phosphatase: EPHX2.
* Arachidonate <=> 11,12-EET. Arachidonate + Oxygen + NADPH + H+ <=> 11,12-EET + NADP+ + H2O (R07050, EC 1.14.14.1). Catalysed by cytochrome P450 family 2 subfamily B: 103562352, 103562353, 103567950; cytochrome P450 family 2 subfamily C: 103555431, 103555432, 103559687, 103559691, 103563727, 103564575; cytochrome P450 family 2 subfamily J: CYP2J2; long-chain fatty acid omega-monooxygenase: 103565698, 103567431.
* 11,12-EET <=> 11,12-DHET. 11,12-EET + H2O <=> 11,12-DHET (R07109, EC 3.3.2.10). Catalysed by soluble epoxide hydrolase / lipid-phosphate phosphatase: EPHX2.
* Arachidonate <=> 8,9-EET. Arachidonate + Oxygen + NADPH + H+ <=> 8,9-EET + NADP+ + H2O (R07051, EC 1.14.14.1). Catalysed by cytochrome P450 family 2 subfamily B: 103562352, 103562353, 103567950; cytochrome P450 family 2 subfamily C: 103555431, 103555432, 103559687, 103559691, 103563727, 103564575; cytochrome P450 family 2 subfamily J: CYP2J2.
* 8,9-EET <=> 8,9-DHET. 8,9-EET + H2O <=> 8,9-DHET (R07110, EC 3.3.2.10). Catalysed by soluble epoxide hydrolase / lipid-phosphate phosphatase: EPHX2.
* Arachidonate <=> 5,6-EET. Arachidonate + Oxygen + NADPH + H+ <=> 5,6-EET + NADP+ + H2O (R07052, EC 1.14.14.1). Catalysed by cytochrome P450 family 2 subfamily B: 103562352, 103562353, 103567950; cytochrome P450 family 2 subfamily C: 103555431, 103555432, 103559687, 103559691, 103563727, 103564575; cytochrome P450 family 2 subfamily J: CYP2J2.
* 5,6-EET <=> 5,6-DHET. 5,6-EET + H2O <=> 5,6-DHET (R07111, EC 3.3.2.10). Catalysed by soluble epoxide hydrolase / lipid-phosphate phosphatase: EPHX2.
* Arachidonate <=> 8(S)-HPETE. Arachidonate + Oxygen <=> 8(S)-HPETE (R07053, EC 1.13.11.-). Catalysed by arachidonate 15-lipoxygenase (second type) / 8-lipoxygenase (S-type): ALOX15B (103564283).
* Prostaglandin H2 <=> Prostaglandin I2 (R02267, EC 5.3.99.4). Catalysed by prostacyclin synthase: PTGIS (103541173).
* Prostaglandin D2 <=> Prostaglandin H2. Prostaglandin H2 <=> Prostaglandin D2 (R02266, EC 5.3.99.2). Catalysed by prostaglandin-H2 D-isomerase: PTGDS (103567817); prostaglandin-H2 D-isomerase / glutathione transferase: HPGDS.
* Thromboxane A2 <=> Prostaglandin H2. Prostaglandin H2 <=> Thromboxane A2 (R02268, EC 5.3.99.5). Catalysed by thromboxane-A synthase: TBXAS1 (103556299).
* Nicotinamide-beta-riboside <=> Nicotinamide. Nicotinamide-beta-riboside + Orthophosphate <=> Nicotinamide + alpha-D-Ribose 1-phosphate (R02294, EC 2.4.2.1). Catalysed by purine-nucleoside phosphorylase: PNP, 103565260, 103565264.
* Nicotinamide-beta-riboside <=> Nicotinamide D-ribonucleotide. Nicotinamide D-ribonucleotide + H2O <=> Nicotinamide-beta-riboside + Orthophosphate (R02323, EC 3.1.3.5). Catalysed by 5'-nucleotidase: NT5C, NT5C1B, NT5C2, NT5DC4, NT5M, NT5C1A; 5'-nucleotidase: NT5E.
* Nicotinamide D-ribonucleotide <=> NAD+. NAD+ + H2O <=> AMP + Nicotinamide D-ribonucleotide (R00103, EC 3.6.1.22, 3.6.1.9). Catalysed by ectonucleotide pyrophosphatase/phosphodiesterase family member 1/3: ENPP3, 103544232, ENPP1; NAD+ diphosphatase: NUDT12, NUDT13.
* Nicotinamide D-ribonucleotide <=> NAD+. ATP + Nicotinamide D-ribonucleotide <=> Diphosphate + NAD+ (R00137, EC 2.7.7.1, 2.7.7.18). Catalysed by nicotinamide mononucleotide adenylyltransferase: NMNAT1, NMNAT2, NMNAT3.
* Nicotinamide D-ribonucleotide <=> Nicotinamide. Nicotinamide D-ribonucleotide + Diphosphate <=> Nicotinamide + 5-Phospho-alpha-D-ribose 1-diphosphate (R01271, EC 2.4.2.12). Catalysed by nicotinamide phosphoribosyltransferase: NAMPT (103555664).
* Nicotinamide-beta-riboside <=> Nicotinamide D-ribonucleotide. ATP + Nicotinamide-beta-riboside <=> ADP + Nicotinamide D-ribonucleotide (R02324, EC 2.7.1.22). Catalysed by nicotinamide/nicotinate riboside kinase: NMRK2, NMRK1.
* Bilirubin <=> Bilirubin beta-diglucuronide. 2 UDP-glucuronate + Bilirubin <=> 2 UDP + Bilirubin beta-diglucuronide (R02389, EC 2.4.1.17). Catalysed by glucuronosyltransferase: 103542078, 103542079, 103543749, 103555982, 103557632, 103557633, 103557635, 103557636, 103562723, 103562724, 103562727, 103565309, 103565311, 103567068, UGT1A1.
* Bilirubin <=> Biliverdin. Bilirubin + NAD+ <=> Biliverdin + NADH + H+ (R02391, EC 1.3.1.24). Catalysed by biliverdin reductase: BLVRA (103555616); biliverdin reductase / flavin reductase: BLVRB (103560493).
* Bilirubin <=> Biliverdin. Bilirubin + NADP+ <=> Biliverdin + NADPH + H+ (R02393, EC 1.3.1.24). Catalysed by biliverdin reductase: BLVRA; biliverdin reductase / flavin reductase: BLVRB.
* Cysteamine <=> Hypotaurine. Cysteamine + Oxygen <=> Hypotaurine (R02467, EC 1.13.11.19). Catalysed by cysteamine dioxygenase: ADO (103548677).
* Deoxycytidine <=> Deoxyuridine. Deoxycytidine + H2O <=> Deoxyuridine + Ammonia (R02485, EC 3.5.4.5). Catalysed by cytidine deaminase: CDA.
* Deoxyuridine <=> dUMP. ATP + Deoxyuridine <=> ADP + dUMP (R02099, EC 2.7.1.21). Catalysed by thymidine kinase: TK2, TK1.
* Deoxyuridine <=> dUMP. dUMP + H2O <=> Deoxyuridine + Orthophosphate (R02102, EC 3.1.3.5, 3.1.3.89). Catalysed by 5'-nucleotidase: NT5C, NT5C1B, NT5C2, NT5DC4, NT5M, NT5C1A; 5'-deoxynucleotidase: HDDC2; 5'-nucleotidase: NT5E.
* Deoxyuridine <=> Uracil. Deoxyuridine + Orthophosphate <=> Uracil + 2-Deoxy-D-ribose 1-phosphate (R02484, EC 2.4.2.3, 2.4.2.4, 2.4.2.1). Catalysed by uridine phosphorylase: UPP2, UPP1; thymidine phosphorylase: TYMP; purine-nucleoside phosphorylase: PNP, 103565260, 103565264.
* (R)-Lactaldehyde <=> Methylglyoxal. (R)-Lactaldehyde + NAD+ <=> Methylglyoxal + NADH + H+ (R02527, EC 1.1.1.79). Catalysed by glyoxylate/hydroxypyruvate reductase: GRHPR.
* (R)-S-Lactoylglutathione <=> Methylglyoxal. (R)-S-Lactoylglutathione <=> Glutathione + Methylglyoxal (R02530, EC 4.4.1.5). Catalysed by lactoylglutathione lyase: GLO1 (103553084).
* Prostaglandin F2alpha <=> Prostaglandin E2. Prostaglandin F2alpha + NADP+ <=> Prostaglandin E2 + NADPH + H+ (R02581, EC 1.1.1.184, 1.1.1.189). Catalysed by carbonyl reductase 1: 103548815, 103548838; carbonyl reductase 2: 103551108; carbonyl reductase 3: CBR3 (103550453).
* Prostaglandin E2 <=> Prostaglandin H2. Prostaglandin H2 <=> Prostaglandin E2 (R02265, EC 5.3.99.3). Catalysed by microsomal prostaglandin-E synthase 2: PTGES2 (103550876); microsomal prostaglandin-E synthase 1: PTGES (103551891); cytosolic prostaglandin-E synthase: PTGES3 (103565327).
* N-Trimethyl-2-aminoethylphosphonate <=> CMP-N-trimethyl-2-aminoethylphosphonate. CTP + N-Trimethyl-2-aminoethylphosphonate <=> Diphosphate + CMP-N-trimethyl-2-aminoethylphosphonate (R02590, EC 2.7.7.15). Catalysed by choline-phosphate cytidylyltransferase: PCYT1B, PCYT1A.
* CMP-N-trimethyl-2-aminoethylphosphonate <=> Diacylglyceryl-N-trimethyl-2-aminoethylphosphonate. CMP-N-trimethyl-2-aminoethylphosphonate + 1,2-Diacyl-sn-glycerol <=> CMP + Diacylglyceryl-N-trimethyl-2-aminoethylphosphonate (R04922, EC 2.7.8.2). Catalysed by diacylglycerol cholinephosphotransferase: CHPT1; choline/ethanolamine phosphotransferase: CEPT1.
* beta-D-Fructose 2,6-bisphosphate <=> beta-D-Fructose 6-phosphate. beta-D-Fructose 2,6-bisphosphate + H2O <=> beta-D-Fructose 6-phosphate + Orthophosphate (R02731, EC 3.1.3.46). Catalysed by 6-phosphofructo-2-kinase / fructose-2,6-biphosphatase 3: PFKFB3 (103548900); fructose-2,6-bisphosphatase: TIGAR (103567715).
* beta-D-Fructose 6-phosphate <=> alpha-D-Glucose 6-phosphate. alpha-D-Glucose 6-phosphate <=> beta-D-Fructose 6-phosphate (R02740, EC 5.3.1.9). Catalysed by glucose-6-phosphate isomerase: GPI.
* 2-Deoxy-D-ribose 1-phosphate <=> 2-Deoxy-D-ribose 5-phosphate (R02749, EC 5.4.2.7). Catalysed by phosphoglucomutase / phosphopentomutase: PGM2.
* 2-Deoxy-D-ribose 5-phosphate <=> D-Glyceraldehyde 3-phosphate. 2-Deoxy-D-ribose 5-phosphate <=> D-Glyceraldehyde 3-phosphate + Acetaldehyde (R01066, EC 4.1.2.4). Catalysed by deoxyribose-phosphate aldolase: DERA (103548038).
* 2-Deoxy-D-ribose 5-phosphate <=> Deoxyribose. 2-Deoxy-D-ribose 5-phosphate + ADP <=> Deoxyribose + ATP (R02750, EC 2.7.1.15). Catalysed by ribokinase: RBKS.
* 3-Oxoacyl-[acyl-carrier protein] <=> (3R)-3-Hydroxyacyl-[acyl-carrier protein]. (3R)-3-Hydroxyacyl-[acyl-carrier protein] + NADP+ <=> 3-Oxoacyl-[acyl-carrier protein] + NADPH + H+ (R02767, EC 1.1.1.-). Catalysed by carbonyl reductase 4 / 3-oxoacyl-[acyl-carrier protein] reductase beta subunit: CBR4.
* (3R)-3-Hydroxyacyl-[acyl-carrier protein] <=> trans-2,3-Dehydroacyl-[acyl-carrier protein]. (3R)-3-Hydroxyacyl-[acyl-carrier protein] <=> trans-2,3-Dehydroacyl-[acyl-carrier protein] + H2O (R10208, EC 4.2.1.-). Catalysed by 3-hydroxyacyl-thioester dehydratase, animal type: HTD2.
* P1,P4-Bis(5'-xanthosyl) tetraphosphate <=> XTP. P1,P4-Bis(5'-xanthosyl) tetraphosphate + H2O <=> XTP + Xanthosine 5'-phosphate (R02805, EC 3.6.1.17). Catalysed by bis(5'-nucleosidyl)-tetraphosphatase: NUDT2.
* XTP <=> Xanthosine 5'-phosphate. XTP + H2O <=> Xanthosine 5'-phosphate + Diphosphate (R02720, EC 3.6.1.66). Catalysed by XTP/dITP diphosphohydrolase: ITPA.
* 21-Deoxycortisol <=> Cortisol. 21-Deoxycortisol + [Reduced NADPH---hemoprotein reductase] + Oxygen <=> Cortisol + [Oxidized NADPH---hemoprotein reductase] + H2O (R02838, EC 1.14.14.16). Catalysed by steroid 21-monooxygenase: CYP21A2.
* 5-Hydroxyindoleacetaldehyde <=> Serotonin. Serotonin + H2O + Oxygen <=> 5-Hydroxyindoleacetaldehyde + Ammonia + Hydrogen peroxide (R02908, EC 1.4.3.4). Catalysed by monoamine oxidase: MAOA, MAOB.
* Pantetheine <=> Pantetheine 4'-phosphate. ATP + Pantetheine <=> ADP + Pantetheine 4'-phosphate (R02971, EC 2.7.1.33). Catalysed by type II pantothenate kinase: PANK3, PANK2, PANK1.
* Pantetheine <=> Pantothenate. Pantetheine + H2O <=> Pantothenate + Cysteamine (R02973, EC 3.5.1.92). Catalysed by pantetheine hydrolase: VNN2 (103557081), 103557083, VNN1 (103557085).
* Leukotriene B4 <=> Leukotriene A4. Leukotriene A4 + H2O <=> Leukotriene B4 (R03057, EC 3.3.2.6). Catalysed by leukotriene-A4 hydrolase: LTA4H (103548699).
* Leukotriene A4 <=> 5(S)-HPETE. 5(S)-HPETE <=> Leukotriene A4 + H2O (R03058, EC 1.13.11.34). Catalysed by arachidonate 5-lipoxygenase: ALOX5 (103553660).
* 5(S)-HPETE <=> Arachidonate. Arachidonate + Oxygen <=> 5(S)-HPETE (R01595, EC 1.13.11.34). Catalysed by arachidonate 5-lipoxygenase: ALOX5.
* 5(S)-HPETE <=> 5(S)-HETE. 2 Glutathione + 5(S)-HPETE <=> Glutathione disulfide + 5(S)-HETE + H2O (R07034, EC 1.11.1.12). Catalysed by phospholipid-hydroperoxide glutathione peroxidase: GPX4.
* Leukotriene C4 <=> Leukotriene A4. Leukotriene A4 + Glutathione <=> Leukotriene C4 (R03059, EC 4.4.1.20). Catalysed by leukotriene-C4 synthase: LTC4S (103560012).
* 3-Mercaptolactate <=> Mercaptopyruvate. 3-Mercaptolactate + NAD+ <=> Mercaptopyruvate + NADH + H+ (R03104, EC 1.1.1.27). Catalysed by L-lactate dehydrogenase: LDHAL6B, LDHB, 103563569, LDHA, LDHC.
* N-Formyl-L-aspartate <=> L-Aspartate. N-Formyl-L-aspartate + H2O <=> Formate + L-Aspartate (R00526, EC 3.5.1.15). Catalysed by aspartoacylase: ASPA.
* 4-Trimethylammoniobutanal <=> 4-Trimethylammoniobutanoate. 4-Trimethylammoniobutanal + NAD+ + H2O <=> 4-Trimethylammoniobutanoate + NADH + H+ (R03283, EC 1.2.1.3, 1.2.1.47). Catalysed by aldehyde dehydrogenase (NAD+): ALDH3A2, ALDH16A1, ALDH2, ALDH1B1; aldehyde dehydrogenase family 9 member A1: ALDH9A1; aldehyde dehydrogenase family 7 member A1: ALDH7A1.
* 4-Trimethylammoniobutanoate <=> Carnitine. 4-Trimethylammoniobutanoate + 2-Oxoglutarate + Oxygen <=> Carnitine + Succinate + CO2 (R02397, EC 1.14.11.1). Catalysed by gamma-butyrobetaine dioxygenase: BBOX1 (103552651).
* D-myo-Inositol 1,3-bisphosphate <=> Inositol 1-phosphate. D-myo-Inositol 1,3-bisphosphate + H2O <=> Inositol 1-phosphate + Orthophosphate (R03330, EC 3.1.3.64). Catalysed by myotubularin: MTM1.
* Protein lysine <=> Procollagen 5-hydroxy-L-lysine. Protein lysine + 2-Oxoglutarate + Oxygen <=> Procollagen 5-hydroxy-L-lysine + Succinate + CO2 (R03376, EC 1.14.11.4). Catalysed by procollagen-lysine,2-oxoglutarate 5-dioxygenase 1: PLOD1 (103552180); procollagen-lysine,2-oxoglutarate 5-dioxygenase 2: PLOD2 (103547353); lysyl hydroxylase/galactosyltransferase/glucosyltransferase: PLOD3 (103566973).
* Procollagen 5-hydroxy-L-lysine <=> 5-(D-Galactosyloxy)-L-lysine-procollagen. UDP-alpha-D-galactose + Procollagen 5-hydroxy-L-lysine <=> UDP + 5-(D-Galactosyloxy)-L-lysine-procollagen (R03380, EC 2.4.1.50). Catalysed by collagen beta-1,O-galactosyltransferase: COLGALT1 (103542128), COLGALT2 (103552127); lysyl hydroxylase/galactosyltransferase/glucosyltransferase: PLOD3.
* L-Hydroxylysine <=> 5-Phosphooxy-L-lysine. GTP + L-Hydroxylysine <=> GDP + 5-Phosphooxy-L-lysine (R03378, EC 2.7.1.81). Catalysed by hydroxylysine kinase: HYKK (103560068).
* 5-Phosphooxy-L-lysine <=> L-2-Aminoadipate 6-semialdehyde. 5-Phosphooxy-L-lysine + H2O <=> L-2-Aminoadipate 6-semialdehyde + Ammonia + Orthophosphate (R10270, EC 4.2.3.134). Catalysed by 5-phosphonooxy-L-lysine phospho-lyase: PHYKPL (103563672).
* 1-(1-Alkenyl)-sn-glycero-3-phosphoethanolamine <=> sn-Glycero-3-phosphoethanolamine. 1-(1-Alkenyl)-sn-glycero-3-phosphoethanolamine + H2O <=> Aldehyde + sn-Glycero-3-phosphoethanolamine (R03415, EC 3.3.2.2). Catalysed by alkenylglycerophosphocholine hydrolase: TMEM86A (103557828), TMEM86B (103562865).
* N6,N6,N6-Trimethyl-L-lysine <=> (3S)-3-Hydroxy-N6,N6,N6-trimethyl-L-lysine. N6,N6,N6-Trimethyl-L-lysine + 2-Oxoglutarate + Oxygen <=> (3S)-3-Hydroxy-N6,N6,N6-trimethyl-L-lysine + Succinate + CO2 (R03451, EC 1.14.11.8). Catalysed by trimethyllysine dioxygenase: TMLHE (103541356).
* 1D-myo-Inositol 3,4,5,6-tetrakisphosphate <=> 1D-myo-Inositol 1,3,4,5,6-pentakisphosphate. ATP + 1D-myo-Inositol 3,4,5,6-tetrakisphosphate <=> ADP + 1D-myo-Inositol 1,3,4,5,6-pentakisphosphate (R03479, EC 2.7.1.134). Catalysed by inositol-1,3,4-trisphosphate 5/6-kinase / inositol-tetrakisphosphate 1-kinase: ITPK1.
* Phylloquinone <=> Vitamin K1 epoxide. Phylloquinone + Oxidized dithiothreitol + H2O <=> Vitamin K1 epoxide + Dithiothreitol (R03511, EC 1.17.4.4). Catalysed by vitamin-K-epoxide reductase (warfarin-sensitive): VKORC1 (103547239), VKORC1L1 (103558037).
* Vitamin K1 epoxide <=> Phylloquinol. Gla protein + Vitamin K1 epoxide + H2O <=> Gla protein precursor + Phylloquinol + CO2 + Oxygen (R05144, EC 4.1.1.90). Catalysed by vitamin K-dependent gamma-carboxylase: GGCX (103548273).
* 2-Hydroxyglutarate <=> 2-Oxoglutarate. 2-Hydroxyglutarate + FAD <=> 2-Oxoglutarate + FADH2 (R03534, EC 1.1.99.2). Catalysed by 2-hydroxyglutarate dehydrogenase: 103545570, L2HGDH (103559182).
* Carbamate <=> Carbamoyl phosphate. ATP + Carbamate <=> ADP + Carbamoyl phosphate (R01395, EC 6.3.5.5). Catalysed by carbamoyl-phosphate synthase / aspartate carbamoyltransferase / dihydroorotase: CAD.
* L-Selenocysteine <=> L-Alanine + Hydrogen selenide. L-Selenocysteine + Reduced acceptor <=> Hydrogen selenide + L-Alanine + Acceptor (R03599, EC 4.4.1.16). Catalysed by selenocysteine lyase: SCLY (103557368).
* Hydrogen selenide <=> Selenophosphoric acid. ATP + Hydrogen selenide + H2O <=> AMP + Selenophosphoric acid + Orthophosphate (R03595, EC 2.7.9.3). Catalysed by selenide, water dikinase: SEPHS2 (103547218), SEPHS1 (103567244).
* Selenophosphoric acid <=> L-Selenocysteinyl-tRNA(Sec). O-Phosphoseryl-tRNA(Sec) + Selenophosphoric acid + H2O <=> L-Selenocysteinyl-tRNA(Sec) + 2 Orthophosphate (R08224, EC 2.9.1.2). Catalysed by O-phospho-L-seryl-tRNASec:L-selenocysteinyl-tRNA synthase: SEPSECS (103556046).
* (9Z,11E)-(13S)-13-Hydroperoxyoctadeca-9,11-dienoic acid <=> Linoleate. Linoleate + Oxygen <=> (9Z,11E)-(13S)-13-Hydroperoxyoctadeca-9,11-dienoic acid (R03626, EC 1.13.11.33). Catalysed by arachidonate 15-lipoxygenase: ALOX15 (103561432).
* Linoleate <=> Phosphatidylcholine. Phosphatidylcholine + H2O <=> 1-Acyl-sn-glycero-3-phosphocholine + Linoleate (R07064, EC 3.1.1.4). Catalysed by secretory phospholipase A2: PLA2G1B, PLA2G2E, PLA2G5, PLA2G2A, PLA2G2D, PLA2G2F, PLA2G2C, PLA2G10, 103551247, PLA2G12B, PLA2G12A, PLA2G3; phospholipase B1, membrane-associated: PLB1; cytosolic phospholipase A2: PLA2G4D, PLA2G4E, PLA2G4B, PLA2G4F, PLA2G4A; calcium-independent phospholipase A2: PLA2G6; HRAS-like suppressor 3: 103544513, 103545179.
* Glutaminyl-tRNA <=> L-Glutamine. ATP + L-Glutamine + tRNA(Gln) <=> AMP + Diphosphate + Glutaminyl-tRNA (R03652, EC 6.1.1.18). Catalysed by glutaminyl-tRNA synthetase: QARS1 (103553395).
* L-Dopachrome <=> 5,6-Dihydroxyindole-2-carboxylate (R03673, EC 5.3.3.12). Catalysed by dopachrome tautomerase: DCT (103559368).
* 5,6-Dihydroxyindole-2-carboxylate <=> 5,6-Indolequinone-2-carboxylic acid. 2 5,6-Dihydroxyindole-2-carboxylate + Oxygen <=> 2 5,6-Indolequinone-2-carboxylic acid + 2 H2O (R08965, EC 1.14.18.-). Catalysed by tyrosinase-related protein 1: TYRP1 (103560390).
* 5,6-Dihydroxyindole <=> Indole-5,6-quinone. 2 5,6-Dihydroxyindole + Oxygen <=> 2 Indole-5,6-quinone + 2 H2O (R04884, EC 1.14.18.1). Catalysed by tyrosinase: TYR.
* 2-Dehydro-3-deoxy-L-fuconate <=> L-Fuconate. L-Fuconate <=> 2-Dehydro-3-deoxy-L-fuconate + H2O (R03688, EC 4.2.1.68). Catalysed by L-fuconate dehydratase: ENOSF1 (103560955).
* Aminoacetone <=> Methylglyoxal. Aminoacetone + H2O + Oxygen <=> Methylglyoxal + Ammonia + Hydrogen peroxide (R02529, EC 1.4.3.21, 1.4.3.4). Catalysed by monoamine oxidase: MAOA, MAOB; primary-amine oxidase: 103550339, AOC3, AOC2.
* Linoleoyl-CoA <=> gamma-Linolenoyl-CoA. Linoleoyl-CoA + 2 Ferrocytochrome b5 + Oxygen + 2 H+ <=> gamma-Linolenoyl-CoA + 2 Ferricytochrome b5 + 2 H2O (R03814, EC 1.14.19.3). Catalysed by acyl-CoA 6-desaturase (Delta-6 desaturase): 103543786, FADS2 (103567043).
* Phylloquinone <=> Phylloquinol. Phylloquinone + NADH + H+ <=> Phylloquinol + NAD+ (R03816, EC 1.6.5.2). Catalysed by NAD(P)H dehydrogenase (quinone): NQO1.
* Tryparedoxin <=> Tryparedoxin disulfide. 2'-Deoxyribonucleoside diphosphate + Tryparedoxin disulfide + H2O <=> Ribonucleoside diphosphate + Tryparedoxin (R08363, EC 1.17.4.1). Catalysed by ribonucleoside-diphosphate reductase subunit M1: RRM1; ribonucleoside-diphosphate reductase subunit M2: RRM2, RRM2B.
